One subsystem of pkno (Chenmengpin/computational-biology), a genome-scale metabolic model of an organism or community that the file does not name: 3 reactions and 3 genes.

1. adenosylhomocysteinase, EC 3.3.1.1
   S-Adenosyl-L-homocysteine + H2O → Adenosine + L-Homocysteine  (cytosol)
   Genes: PKNH_1012000

2. homocysteine S-methyltransferase, EC 2.1.1, 2.1.1.10
   S-Adenosyl-L-methionine + L-Homocysteine → S-Adenosyl-L-homocysteine + H+ + L-Methionine  (cytosol)
   Genes: PKNH_1453100

3. methionine adenosyltransferase, EC 2.5.1.6
   ATP + H2O + L-Methionine → S-Adenosyl-L-methionine + Phosphate + Diphosphate  (cytosol)
   Genes: PKNH_0720200

Genes: PKNH_1012000, PKNH_1453100, PKNH_0720200

Subsystem: Amino Acid Metabolism;Methionine and Polyamine metabolism